Methylocystis_sp (SergioBordel/ModelsMethanotrophs): Glycine, serine and threonine metabolism
Organism: an organism or community that the file does not name
25 reactions and 34 genes.
The model file names no subsystems; reactions are grouped by the subsystem or pathway that their identifiers have in BiGG, VMH, KEGG or MetaCyc, so a group may be only a fragment of its pathway.

1. ATP:L-aspartate 4-phosphotransferase, EC 2.7.2.4
   ATP + L-Aspartate <=> ADP + 4-Phospho-L-aspartate  (cytosol_0)
   Genes: 6666666.293523.peg.796 or (6666666.293523.peg.3405 or 6666666.293523.peg.434)

2. L-Aspartate-4-semialdehyde:NADP+ oxidoreductase (phosphorylating), EC 1.2.1.11
   NADPH + H+ + 4-Phospho-L-aspartate => NADP + Phosphate + L-Aspartate4-semialdehyde  (cytosol_0)
   Genes: 6666666.293523.peg.3840 or 6666666.293523.peg.3840

3. L-Homoserine:NAD+ oxidoreductase, EC 1.1.1.3
   NAD + L-Homoserine <=> NADH + H+ + L-Aspartate4-semialdehyde  (cytosol_0)
   Genes: 6666666.293523.peg.493 or 6666666.293523.peg.493

4. L-Homoserine:NADP+ oxidoreductase, EC 1.1.1.3
   NADP + L-Homoserine <=> NADPH + H+ + L-Aspartate4-semialdehyde  (cytosol_0)
   Genes: 6666666.293523.peg.493 or 6666666.293523.peg.493

5. ATP:(R)-glycerate 3-phosphotransferase, EC 2.7.1.31
   ATP + Glycerate => ADP + H+ + 3-Phosphoglycerate  (cytosol_0)
   Genes: 6666666.293523.peg.1652

6. 3-Phospho-D-glycerate:NAD+ 2-oxidoreductase, EC 1.1.1.95
   NAD + 3-Phosphoglycerate <=> NADH + H+ + 3-Phosphonooxypyruvate  (cytosol_0)
   Genes: 6666666.293523.peg.140 or 6666666.293523.peg.65 or 6666666.293523.peg.1875

7. 3-Phosphoserine:2-oxoglutarate aminotransferase, EC 2.6.1.52
   2-Oxoglutarate + phosphoserine <=> L-Glutamate + 3-Phosphonooxypyruvate  (cytosol_0)
   Genes: 6666666.293523.peg.1874

8. D-Glycerate:NADP+ 2-oxidoreductase, EC 1.1.1.79, 1.1.1.81
   NADP + Glycerate <=> NADPH + H+ + Hydroxypyruvate  (cytosol_0)
   Genes: (6666666.293523.peg.1661 or 6666666.293523.peg.2886) or (6666666.293523.peg.1661 or 6666666.293523.peg.2886)

9. D Glycerate NAD plus 2 oxidoreductase, EC 1.1.1.26, 1.1.1.29, 1.1.1.81
   NAD + Glycerate <=> NADH + H+ + Hydroxypyruvate  (cytosol_0)
   Genes: (6666666.293523.peg.2886 or 6666666.293523.peg.1661) or 6666666.293523.peg.2886 or (6666666.293523.peg.2886 or 6666666.293523.peg.1661)

10. ATP:L-homoserine O-phosphotransferase, EC 2.7.1.39
   ATP + L-Homoserine <=> ADP + H+ + O-Phospho-L-homoserine  (cytosol_0)
   Genes: 6666666.293523.peg.1062

11. O phospho L homoserine phosphate lyase adding waterL threonine forming, EC 4.2.3.1, 4.2.99.2
   H2O + O-Phospho-L-homoserine => Phosphate + L-Threonine  (cytosol_0)
   Genes: 6666666.293523.peg.3668

12. L-Threonine:NAD+ oxidoreductase, EC 1.1.1.103
   NAD + L-Threonine <=> NADH + H+ + L-2-Amino-acetoacetate  (cytosol_0)
   Genes: 6666666.293523.peg.3343 or 6666666.293523.peg.3343

13. Acetyl CoA glycine C acetyltransferase, EC 2.3.1.29
   Acetyl-CoA + Glycine <=> CoA + L-2-Amino-acetoacetate  (cytosol_0)
   Genes: 6666666.293523.peg.3344

14. O phospho L serine phosphohydrolase, EC 3.1.3.3
   H2O + phosphoserine => Phosphate + L-Serine  (cytosol_0)
   Genes: 6666666.293523.peg.821

15. 5,10-Methylenetetrahydrofolate:glycine hydroxymethyltransferase, EC 2.1.2.1
   H2O + Glycine + 5-10-Methylenetetrahydrofolate <=> L-Serine + Tetrahydrofolate  (cytosol_0)
   Genes: 6666666.293523.peg.4296 or 6666666.293523.peg.894

16. L serine hydro lyase adding 1 C indol 3 ylglycerol 3 phosphate L tryptophan and glyceraldehyde 3 phosphate forming, EC 4.2.1.20
   L-Serine + Indoleglycerol phosphate => H2O + L-Tryptophan + Glyceraldehyde3-phosphate  (cytosol_0)
   Genes: (6666666.293523.peg.2684 and 6666666.293523.peg.1510) or 6666666.293523.peg.4198

17. L-Serine:glyoxylate aminotransferase, EC 2.6.1.45
   Glyoxalate + L-Serine => Glycine + Hydroxypyruvate  (cytosol_0)
   Genes: 6666666.293523.peg.1662

18. glycine oxygen oxidoreductase deaminating, EC 1.4.3.19, 1.4.3.2, 1.4.3.3
   H2O + O2 + Glycine => NH3 + H2O2 + Glyoxalate  (cytosol_0)
   Genes: 6666666.293523.peg.2846

19. L-Arginine:glycine amidinotransferase, EC 2.1.4.1
   Glycine + L-Arginine <=> Ornithine + Glycocyamine  (cytosol_0)
   Genes: 6666666.293523.peg.2634 or 6666666.293523.peg.2324

20. glycine lipoylprotein oxidoreductase decarboxylating and acceptor aminomethylating, EC 1.4.4.2
   Glycine + H+ + Lipoylprotein => CO2 + S-Aminomethyldihydrolipoylprotein  (cytosol_0)
   Genes: 6666666.293523.peg.2594 or 6666666.293523.peg.2593

21. S aminomethyldihydrolipoylprotein 6S tetrahydrofolate aminomethyltransferase ammonia forming, EC 2.1.2.10
   Tetrahydrofolate + S-Aminomethyldihydrolipoylprotein => NH3 + 5-10-Methylenetetrahydrofolate + Dihydrolipolprotein  (cytosol_0)
   Genes: (6666666.293523.peg.2592 and 6666666.293523.peg.2591) or 6666666.293523.peg.4147

22. dihydrolipoylprotein:NAD+ oxidoreductase, EC 1.8.1.4
   NAD + Dihydrolipolprotein <=> NADH + H+ + Lipoylprotein  (cytosol_0)
   Genes: 6666666.293523.peg.2594 and 6666666.293523.peg.2592 and 6666666.293523.peg.2593

23. Succinyl-CoA:glycine C-succinyl-transferase(decarboxylating), EC 2.3.1.37
   Glycine + H+ + Succinyl-CoA => CoA + CO2 + 5-Aminolevulinate  (cytosol_0)
   Genes: 6666666.293523.peg.2787

24. rxn12191, EC 1.1.1.-, 1.1.1.1
   NADP + Choline <=> NADPH + H+ + Betaine aldehyde  (cytosol_0)
   Genes: 6666666.293523.peg.1210 or 6666666.293523.peg.2675

25. choline dehydrogenase, EC 1.1.1.1
   NAD + Choline <=> NADH + H+ + Betaine aldehyde  (cytosol_0)
   Genes: 6666666.293523.peg.2675 or 6666666.293523.peg.1210